Fatty acid degradation in Burkholderia mallei (strain NCTC 10229)
Subsystem of Path2Models BMID000000140740, a genome-scale metabolic model of Burkholderia mallei (strain NCTC 10229). It holds 38 reactions and 57 genes.
The model assigns no subsystems; reactions are grouped by the KEGG pathway of their KEGG reaction, so a group may be only a fragment of its pathway. Arrows are two-way because the pipeline did not curate directions.

- H2O + crotonoyl-CoA(4-) <-> (S)-3-hydroxybutanoyl-CoA(4-) in the intracellular. (S)-3-Hydroxybutanoyl-CoA hydro-lyase (EC 4.2.1.-, 4.2.1.116, 4.2.1.17, 4.2.1.55), encoded by BMA10229_0930 or BMA10229_A1350 or BMA10229_A1822 or MetaCyc_GJI8_1822_MONOMER. KEGG R03026.
- H(+) + NADH(2-) + acetoacetyl-CoA(4-) <-> (S)-3-hydroxybutanoyl-CoA(4-) + NAD(+) in the intracellular. (S)-3-Hydroxybutanoyl-CoA:NAD+ oxidoreductase (EC 1.1.1.157, 1.1.1.211, 1.1.1.35), encoded by BMA10229_A1822 or BMA10229_A2331 or BMA10229_A3376 or BMA10229_0985. KEGG R01975.
- (R)-3-hydroxybutanoyl-CoA(4-) <-> (S)-3-hydroxybutanoyl-CoA(4-) in the intracellular. (S)-3-Hydroxybutanoyl-CoA 3-epimerase (EC 5.1.2.3), encoded by BMA10229_A1822. KEGG R03276.
- H(+) + NADH(2-) + 3-oxohexanoyl-CoA <-> (S)-3-hydroxyhexanoyl-CoA + NAD(+) in the intracellular. (S)-hydroxyhexanoyl-CoA:NAD+ oxidoreductase (EC 1.1.1.211, 1.1.1.35), encoded by BMA10229_A1822 or BMA10229_A2331 or BMA10229_A3376. KEGG R04748.
- H2O + trans-hex-2-enoyl-CoA <-> (S)-3-hydroxyhexanoyl-CoA in the intracellular. (S)-Hydroxyhexanoyl-CoA hydro-lyase (EC 4.2.1.-, 4.2.1.17, 4.2.1.74), encoded by BMA10229_0930 or BMA10229_A1350 or BMA10229_A1822. KEGG R04749.
- H(+) + NADH(2-) + 3-oxooctanoyl-CoA <-> (S)-3-hydroxyoctanoyl-CoA + NAD(+) in the intracellular. (S)-hydroxyoctanoyl-CoA:NAD+ oxidoreductase (EC 1.1.1.211, 1.1.1.35), encoded by BMA10229_A1822 or BMA10229_A2331 or BMA10229_A3376. KEGG R04745.
- H2O + trans-oct-2-enoyl-CoA <-> (S)-3-hydroxyoctanoyl-CoA in the intracellular. (S)-Hydroxyoctanoyl-CoA hydro-lyase (EC 4.2.1.17, 4.2.1.74), encoded by BMA10229_0930 or BMA10229_A1350 or BMA10229_A1822. KEGG R04746.
- H(+) + NADH(2-) + 3-oxodecanoyl-CoA <-> (S)-3-hydroxydecanoyl-CoA + NAD(+) in the intracellular. (S)-hydroxydecanoyl-CoA:NAD+ oxidoreductase (EC 1.1.1.211, 1.1.1.35), encoded by BMA10229_A1822 or BMA10229_A2331 or BMA10229_A3376. KEGG R04743.
- H2O + trans-dec-2-enoyl-CoA <-> (S)-3-hydroxydecanoyl-CoA in the intracellular. (S)-Hydroxydecanoyl-CoA hydro-lyase (EC 4.2.1.17, 4.2.1.74), encoded by BMA10229_0930 or BMA10229_A1350 or BMA10229_A1822 or MetaCyc_GJI8_387_MONOMER or MetaCyc_GJI8_712_MONOMER or MetaCyc_GJI8_1350_MONOMER or MetaCyc_GJI8_2333_MONOMER or MetaCyc_GJI8_4060_MONOMER or MetaCyc_GJI8_4245_MONOMER or MetaCyc_GJI8_4338_MONOMER or MetaCyc_GJI8_4341_MONOMER. KEGG R04744.
- H(+) + NADH(2-) + 3-oxolauroyl-CoA <-> (S)-3-hydroxylauroyl-CoA + NAD(+) in the intracellular. (S)-3-hydroxydodecanoyl-CoA:NAD+ oxidoreductase (EC 1.1.1.211, 1.1.1.35), encoded by BMA10229_A1822 or BMA10229_A2331 or BMA10229_A3376. KEGG R04741.
- H2O + trans-dodec-2-enoyl-CoA(4-) <-> (S)-3-hydroxylauroyl-CoA in the intracellular. (S)-3-Hydroxydodecanoyl-CoA hydro-lyase (EC 4.2.1.17, 4.2.1.74), encoded by BMA10229_0930 or BMA10229_A1350 or BMA10229_A1822. KEGG R04170.
- H(+) + NADH(2-) + aldehyde <-> NAD(+) + a primary alcohol in the intracellular. primary_alcohol:NAD+ oxidoreductase (EC 1.1.1.1, 1.1.1.71), encoded by BMA10229_A2456 or MetaCyc_GJI8_3725_MONOMER or MetaCyc_GJI8_445_MONOMER or MetaCyc_GJI8_2188_MONOMER or MetaCyc_GJI8_2737_MONOMER or MetaCyc_GJI8_2456_MONOMER or MetaCyc_GJI8_4161_MONOMER. KEGG R00623, R07326.
- A + dioxygen + a reduced rubredoxin <-> H2O + an oxidized rubredoxin + a primary alcohol in the intracellular. Alkane,reduced-rubredoxin:oxygen 1-oxidoreductase (EC 1.14.15.3), encoded by BMA10229_A2910. KEGG R02281.
- H2O + an oxidized rubredoxin + omega-hydroxy fatty acid <-> dioxygen + a reduced rubredoxin + fatty acid anion in the intracellular. Fatty acid,reduced rubredoxin:oxygen oxidoreductase (omega-hydroxylating) (EC 1.14.15.3), encoded by BMA10229_A2910. KEGG R01347.
- H(+) + 2 a reduced rubredoxin + NAD(+) <-> NADH(2-) + 2 an oxidized rubredoxin in the intracellular. rubredoxin:NAD+ oxidoreductase (EC 1.18.1.1, 1.18.1.3, 1.18.1.4), encoded by BMA10229_0585 or BMA10229_1578. KEGG R02000.
- H(+) + NADH(2-) + 3-oxotetradecanoyl-CoA <-> (S)-3-hydroxytetradecanoyl-CoA + NAD(+) in the intracellular. (S)-3-Hydroxytetradecanoyl-CoA:NAD+ oxidoreductase (EC 1.1.1.211, 1.1.1.35), encoded by BMA10229_A1822 or BMA10229_A2331 or BMA10229_A3376. KEGG R04739.
- H2O + trans-tetradec-2-enoyl-CoA <-> (S)-3-hydroxytetradecanoyl-CoA in the intracellular. (S)-3-Hydroxytetradecanoyl-CoA hydro-lyase (EC 4.2.1.17, 4.2.1.74), encoded by BMA10229_0930 or BMA10229_A1350 or BMA10229_A1822. KEGG R04740.
- H2O + aldehyde + NAD(+) <-> 2 H(+) + NADH(2-) + fatty acid anion in the intracellular. Aldehyde:NAD+ oxidoreductase (EC 1.2.1.3, 1.2.1.5), encoded by BMA10229_0587 or BMA10229_0678 or BMA10229_2162 or BMA10229_A0102 or BMA10229_A1552 or BMA10229_A3006 or MetaCyc_GJI8_4244_MONOMER or MetaCyc_GJI8_4339_MONOMER or MetaCyc_GJI8_4877_MONOMER or MetaCyc_GJI8_4995_MONOMER or MetaCyc_GJI8_5598_MONOMER or MetaCyc_GJI8_1552_MONOMER or MetaCyc_GJI8_2481_MONOMER or MetaCyc_GJI8_3006_MONOMER or MetaCyc_GJI8_102_MONOMER or MetaCyc_GJI8_3995_MONOMER or MetaCyc_GJI8_5568_MONOMER. KEGG R00538, R00631.
- H2O + an oxidized flavoprotein + omega-hydroxy fatty acid <-> a reduced flavoprotein + dioxygen + fatty acid anion in the intracellular. Fatty acid,reduced-flavoprotein:oxygen oxidoreductase (omega-hydroxylating) (EC 1.14.15.3), encoded by BMA10229_A2910. KEGG R01348.
- H(+) + NADH(2-) + 3-oxopalmitoyl-CoA(4-) <-> NAD(+) + (S)-3-hydroxypalmitoyl-CoA in the intracellular. (S)-3-Hydroxyhexadecanoyl-CoA:NAD+ oxidoreductase (EC 1.1.1.211, 1.1.1.35), encoded by BMA10229_A1822 or BMA10229_A2331 or BMA10229_A3376. KEGG R04737.
- H2O + (E)-hexadec-2-enoyl-CoA <-> (S)-3-hydroxypalmitoyl-CoA in the intracellular. (S)-3-Hydroxyhexadecanoyl-CoA hydro-lyase (EC 4.2.1.17, 4.2.1.74), encoded by BMA10229_0930 or BMA10229_A1350 or BMA10229_A1822. KEGG R04738.
- H(+) + crotonoyl-CoA(4-) + FADH2 <-> H(+) + butanoyl-CoA + FAD in the intracellular. Butanoyl-CoA:oxygen 2-oxidoreductase (EC 1.3.3.6, 1.3.8.1, 1.3.8.7, 1.3.99.-, 1.3.99.2, 1.3.99.3), encoded by BMA10229_A0715 or BMA10229_A0929 or BMA10229_A1462 or BMA10229_A2197 or BMA10229_A3054. KEGG R01175.
- CoA + 3-oxohexanoyl-CoA <-> acetyl-CoA(4-) + butanoyl-CoA in the intracellular. butanoyl-CoA:acetyl-CoA C-butanoyltransferase (EC 2.3.1.155, 2.3.1.16, 2.3.1.9), encoded by BMA10229_A0086 or BMA10229_A0091 or BMA10229_A1823 or BMA10229_A2010 or BMA10229_A3378 or BMA10229_A2332. KEGG R01177.
- CoA + 3-oxooctanoyl-CoA <-> acetyl-CoA(4-) + hexanoyl-CoA in the intracellular. Hexanoyl-CoA:acetyl-CoA C-acyltransferase (EC 2.3.1.155, 2.3.1.16, 2.3.1.9), encoded by BMA10229_A2332. KEGG R04747.
- CoA + 3-oxodecanoyl-CoA <-> acetyl-CoA(4-) + octanoyl-CoA(4-) in the intracellular. Octanoyl-CoA:acetyl-CoA C-acyltransferase (EC 2.3.1.155, 2.3.1.16, 2.3.1.9), encoded by BMA10229_A2332. KEGG R03778.
- CoA + 3-oxolauroyl-CoA <-> acetyl-CoA(4-) + decanoyl-CoA in the intracellular. Decanoyl-CoA:acetyl-CoA C-acyltransferase (EC 2.3.1.155, 2.3.1.16, 2.3.1.9), encoded by BMA10229_A2332. KEGG R04742.
- CoA + 3-oxotetradecanoyl-CoA <-> acetyl-CoA(4-) + lauroyl-CoA(4-) in the intracellular. Lauroyl-CoA:acetyl-CoA C-acyltransferase (EC 2.3.1.155, 2.3.1.16, 2.3.1.9), encoded by BMA10229_A2332. KEGG R03858.
- CoA + 3-oxopalmitoyl-CoA(4-) <-> acetyl-CoA(4-) + myristoyl-CoA(4-) in the intracellular. myristoyl-CoA:acetylCoA C-myristoyltransferase (EC 2.3.1.155, 2.3.1.16, 2.3.1.9), encoded by BMA10229_A2332. KEGG R03991.
- CoA + acetoacetyl-CoA(4-) <-> 2 acetyl-CoA(4-) in the intracellular. Acetyl-CoA:acetyl-CoA C-acetyltransferase (EC 2.3.1.16, 2.3.1.9), encoded by BMA10229_A0086 or BMA10229_A0091 or BMA10229_A1823 or BMA10229_A2010 or BMA10229_A3378. KEGG R00238.
- H(+) + myristoyl-CoA(4-) + FAD <-> H(+) + FADH2 + trans-tetradec-2-enoyl-CoA in the intracellular. Tetradecanoyl-CoA:(acceptor) 2,3-oxidoreductase (EC 1.3.3.6, 1.3.8.7, 1.3.8.8, 1.3.8.9, 1.3.99.-, 1.3.99.13, 1.3.99.3), encoded by BMA10229_A0715 or BMA10229_A0929 or BMA10229_A1462 or BMA10229_A2197 or BMA10229_A3054 or BMA10229_A1825. KEGG R03990.
- H(+) + lauroyl-CoA(4-) + FAD <-> H(+) + FADH2 + trans-dodec-2-enoyl-CoA(4-) in the intracellular. Lauroyl-CoA:(acceptor) 2,3-oxidoreductase (EC 1.3.3.6, 1.3.8.7, 1.3.8.8, 1.3.99.-, 1.3.99.13, 1.3.99.3), encoded by BMA10229_A0715 or BMA10229_A0929 or BMA10229_A1462 or BMA10229_A2197 or BMA10229_A3054 or BMA10229_A1825. KEGG R03857.
- H(+) + FADH2 + trans-dec-2-enoyl-CoA <-> H(+) + decanoyl-CoA + FAD in the intracellular. Decanoyl-CoA:(acceptor) 2,3-oxidoreductase (EC 1.3.3.6, 1.3.8.7, 1.3.8.8, 1.3.99.-, 1.3.99.13, 1.3.99.3), encoded by BMA10229_A0715 or BMA10229_A0929 or BMA10229_A1462 or BMA10229_A2197 or BMA10229_A3054 or BMA10229_A1825. KEGG R04754.
- H(+) + octanoyl-CoA(4-) + FAD <-> H(+) + FADH2 + trans-oct-2-enoyl-CoA in the intracellular. Octanoyl-CoA:oxygen 2-oxidoreductase (EC 1.3.3.6, 1.3.8.7, 1.3.8.8, 1.3.99.-, 1.3.99.13, 1.3.99.3), encoded by BMA10229_A0715 or BMA10229_A0929 or BMA10229_A1462 or BMA10229_A2197 or BMA10229_A3054 or BMA10229_A1825. KEGG R03777.
- H(+) + FADH2 + trans-hex-2-enoyl-CoA <-> H(+) + hexanoyl-CoA + FAD in the intracellular. Hexanoyl-CoA:(acceptor) 2,3-oxidoreductase (EC 1.3.3.6, 1.3.8.1, 1.3.8.7, 1.3.8.8, 1.3.99.-, 1.3.99.13, 1.3.99.2, 1.3.99.3), encoded by BMA10229_A0715 or BMA10229_A0929 or BMA10229_A1462 or BMA10229_A2197 or BMA10229_A3054 or BMA10229_A1825. KEGG R04751.
- trans,cis-Lauro-2,6-dienoyl-CoA <-> cis,cis-3,6-Dodecadienoyl-CoA in the intracellular. cis,cis-3,6-Dodecadienoyl-CoA delta3-cis-delta2-trans-isomerase (EC 5.3.3.8), encoded by BMA10229_A1822. KEGG R04756.
- H(+) + CO(2) + crotonoyl-CoA(4-) + FADH2 <-> 2 H(+) + glutaryl-CoA(5-) + FAD in the intracellular. Glutaryl-CoA:(acceptor) 2,3-oxidoreductase (decarboxylating) (EC 1.3.8.6, 1.3.99.7), encoded by BMA10229_A2678. KEGG R02487.
- H(+) + palmitoyl-CoA + FAD <-> H(+) + FADH2 + (E)-hexadec-2-enoyl-CoA in the intracellular. Palmitoyl-CoA:oxygen 2-oxidoreductase (EC 1.3.3.6, 1.3.8.7, 1.3.8.8, 1.3.8.9, 1.3.99.-, 1.3.99.13, 1.3.99.3), encoded by BMA10229_A0715 or BMA10229_A0929 or BMA10229_A1462 or BMA10229_A2197 or BMA10229_A3054 or BMA10229_A1825. KEGG R01279.
- diphosphate(3-) + AMP + palmitoyl-CoA <-> palmitate + CoA + ATP in the intracellular. Palmitate:CoA ligase (AMP-forming) (EC 6.2.1.12, 6.2.1.3), encoded by BMA10229_A0131 or MetaCyc_GJI8_5563_MONOMER. KEGG R01280.